A KEGG organism pathway
Organism: Deinococcus gobiensis (Prokaryotes > Bacteria > Deinococcota > Deinococcus) (part 1 of 2)
Genes are placed on KEGG's reference pathway by orthology. The organism may not use every step.

## Reaction sequence 1
Step 1: D-Fructose 6-phosphate + D-Glyceraldehyde 3-phosphate <=> D-Erythrose 4-phosphate + D-Xylulose 5-phosphate (R01067, EC 2.2.1.1). Catalysed by transketolase: tkt (DGo_CA2943), tktB (DGo_PA0355), tktA (DGo_PA0356).
Step 2: D-Erythrose 4-phosphate + D-Fructose 6-phosphate <=> Sedoheptulose 7-phosphate + D-Glyceraldehyde 3-phosphate. Sedoheptulose 7-phosphate + D-Glyceraldehyde 3-phosphate <=> D-Erythrose 4-phosphate + D-Fructose 6-phosphate (R08575, EC 2.2.1.2). Catalysed by transaldolase: DGo_CA1565.
Step 3: Sedoheptulose 7-phosphate + D-Glyceraldehyde 3-phosphate <=> D-Ribose 5-phosphate + D-Xylulose 5-phosphate (R01641, EC 2.2.1.1). Catalysed by transketolase: tkt, tktB, tktA.
Step 4: D-Xylulose 5-phosphate <=> D-Ribulose 5-phosphate. D-Ribulose 5-phosphate <=> D-Xylulose 5-phosphate (R01529, EC 5.1.3.1). Catalysed by ribulose-phosphate 3-epimerase: DGo_CA1667.
Step 5: D-Ribulose 5-phosphate <=> D-Ribose 5-phosphate. D-Ribose 5-phosphate <=> D-Ribulose 5-phosphate (R01056, EC 5.3.1.6). Catalysed by ribose 5-phosphate isomerase A: rpiA (DGo_CA1365).

## Reaction sequence 2
Step 1: Sulfate <=> Adenylyl sulfate. ATP + Sulfate <=> Diphosphate + Adenylyl sulfate (R00529, EC 2.7.7.4). Catalysed by sulfate adenylyltransferase: sat (DGo_CA1715).
Step 2: Adenylyl sulfate <=> 3'-Phosphoadenylyl sulfate. ATP + Adenylyl sulfate <=> ADP + 3'-Phosphoadenylyl sulfate (R00509, EC 2.7.1.25). Catalysed by adenylylsulfate kinase: DGo_CA1713.
Step 3: 3'-Phosphoadenylyl sulfate <=> Sulfite. Thioredoxin + 3'-Phosphoadenylyl sulfate <=> Thioredoxin disulfide + Sulfite + Adenosine 3',5'-bisphosphate (R02021, EC 1.8.4.8). Catalysed by phosphoadenosine phosphosulfate reductase: DGo_CA1714.
Step 4: Sulfite <=> Hydrogen sulfide. Hydrogen sulfide + 6 Oxidized ferredoxin + 3 H2O <=> Sulfite + 6 Reduced ferredoxin + 6 H+ (R00859, EC 1.8.7.1). Catalysed by sulfite reductase (ferredoxin): nirA (DGo_CA1712).

## Reaction sequence 3
Step 1: Acetyl-CoA <=> Acetyl phosphate. Acetyl-CoA + Orthophosphate <=> CoA + Acetyl phosphate (R00230, EC 2.3.1.8). Catalysed by phosphate acetyltransferase: pta (DGo_CA0065).
Step 2: Acetyl phosphate <=> Acetate. ATP + Acetate <=> ADP + Acetyl phosphate (R00315, EC 2.7.2.1). Catalysed by acetate kinase: ackA (DGo_CA0064).

## Reaction sequence 4
Step 1: Phosphoenolpyruvate + CO2 <=> Oxaloacetate. Orthophosphate + Oxaloacetate <=> H2O + Phosphoenolpyruvate + CO2 (R00345, EC 4.1.1.31). Catalysed by phosphoenolpyruvate carboxylase: DGo_CA1493.
Step 2: Oxaloacetate <=> (S)-Malate. (S)-Malate + NAD+ <=> Oxaloacetate + NADH + H+ (R00342, EC 1.1.1.37). Catalysed by malate dehydrogenase: mdh (DGo_CA2493).

## Reaction sequence 5 (genes listed for only part of it)
Step 1: beta-D-Glucose 6-phosphate <=> D-Glucono-1,5-lactone 6-phosphate. beta-D-Glucose 6-phosphate + NADP+ <=> D-Glucono-1,5-lactone 6-phosphate + NADPH + H+ (R02736, EC 1.1.1.363, 1.1.1.49). Catalysed by glucose-6-phosphate 1-dehydrogenase: DGo_CA0458, zwf1 (DGo_PA0121). Alternatively: beta-D-Glucose 6-phosphate + NAD+ <=> D-Glucono-1,5-lactone 6-phosphate + NADH + H+ (R10907, EC 1.1.1.363). Catalysed by glucose-6-phosphate 1-dehydrogenase: DGo_CA0458, zwf1.
Step 2: D-Glucono-1,5-lactone 6-phosphate <=> 6-Phospho-D-gluconate. Reaction R02035. No gene is listed for this step.
Step 3: 6-Phospho-D-gluconate <=> D-Ribulose 5-phosphate. 6-Phospho-D-gluconate + NADP+ <=> D-Ribulose 5-phosphate + CO2 + NADPH + H+ (R01528, EC 1.1.1.44). Catalysed by 6-phosphogluconate dehydrogenase: gnd (DGo_CA0457), pgd (DGo_CA1777). Alternatively: 6-Phospho-D-gluconate + NAD+ <=> D-Ribulose 5-phosphate + CO2 + NADH + H+ (R10221, EC 1.1.1.343). Catalysed by 6-phosphogluconate dehydrogenase: gnd, pgd.
Step 4: D-Ribulose 5-phosphate <=> D-Xylulose 5-phosphate. Reaction R01529 (DGo_CA1667), as in step 4 of reaction sequence 1.
Step 5: From the product of step 3: D-Ribulose 5-phosphate <=> D-Ribose 5-phosphate. Reaction R01056 (rpiA), as in step 5 of reaction sequence 1.
Step 6: D-Ribose 5-phosphate + D-Xylulose 5-phosphate <=> Sedoheptulose 7-phosphate + D-Glyceraldehyde 3-phosphate. Reaction R01641 (tkt, tktB, tktA), as in step 3 of reaction sequence 1.
Step 7: Sedoheptulose 7-phosphate + D-Glyceraldehyde 3-phosphate <=> D-Erythrose 4-phosphate + D-Fructose 6-phosphate. Reaction R08575 (DGo_CA1565), as in step 2 of reaction sequence 1.
Step 8: D-Erythrose 4-phosphate + D-Xylulose 5-phosphate <=> D-Fructose 6-phosphate + D-Glyceraldehyde 3-phosphate. Reaction R01067 (tkt, tktB, tktA), as in step 1 of reaction sequence 1.
Step 9: D-Fructose 6-phosphate <=> alpha-D-Glucose 6-phosphate. alpha-D-Glucose 6-phosphate <=> D-Fructose 6-phosphate (R13199, EC 5.3.1.9). Catalysed by glucose-6-phosphate isomerase: pgi (DGo_CA2178).
Step 10: alpha-D-Glucose 6-phosphate <=> beta-D-Glucose 6-phosphate (R02739, EC 5.3.1.9). Catalysed by glucose-6-phosphate isomerase: pgi.

## Reaction sequence 6 (genes listed for only part of it)
Step 1: CO2 + D-Ribulose 1,5-bisphosphate <=> 3-Phospho-D-glycerate. Reaction R00024. No gene is listed for this step.
Step 2: 3-Phospho-D-glycerate <=> 3-Phospho-D-glyceroyl phosphate. ATP + 3-Phospho-D-glycerate <=> ADP + 3-Phospho-D-glyceroyl phosphate (R01512, EC 2.7.2.3). Catalysed by phosphoglycerate kinase: pgk (DGo_CA1560).
Step 3: 3-Phospho-D-glyceroyl phosphate <=> D-Glyceraldehyde 3-phosphate. D-Glyceraldehyde 3-phosphate + Orthophosphate + NAD+ <=> 3-Phospho-D-glyceroyl phosphate + NADH + H+ (R01061, EC 1.2.1.12). Catalysed by glyceraldehyde 3-phosphate dehydrogenase (phosphorylating): gap (DGo_CA1561).
Step 4: D-Glyceraldehyde 3-phosphate <=> Glycerone phosphate (R01015, EC 5.3.1.1). Catalysed by triosephosphate isomerase (TIM): tpiA (DGo_CA1559).
Step 5: D-Glyceraldehyde 3-phosphate + Glycerone phosphate <=> D-Fructose 1,6-bisphosphate. D-Fructose 1,6-bisphosphate <=> Glycerone phosphate + D-Glyceraldehyde 3-phosphate (R01068, EC 4.1.2.13). Catalysed by fructose-bisphosphate aldolase, class II: fba (DGo_CA0429).
Step 6: D-Fructose 1,6-bisphosphate <=> D-Fructose 6-phosphate. D-Fructose 1,6-bisphosphate + H2O <=> D-Fructose 6-phosphate + Orthophosphate (R00762, EC 3.1.3.11). Catalysed by fructose-1,6-bisphosphatase II: glpX (DGo_CA2599).
Step 7: D-Fructose 6-phosphate + D-Glyceraldehyde 3-phosphate <=> D-Erythrose 4-phosphate + D-Xylulose 5-phosphate. Reaction R01067 (tkt, tktB, tktA), as in step 1 of reaction sequence 1.
Step 8: D-Erythrose 4-phosphate + Glycerone phosphate <=> Sedoheptulose 1,7-bisphosphate. Sedoheptulose 1,7-bisphosphate <=> Glycerone phosphate + D-Erythrose 4-phosphate (R01829, EC 4.1.2.13). Catalysed by fructose-bisphosphate aldolase, class II: fba.
Step 9: From the product of step 7: D-Erythrose 4-phosphate + D-Fructose 6-phosphate <=> Sedoheptulose 7-phosphate + D-Glyceraldehyde 3-phosphate. Reaction R08575 (DGo_CA1565), as in step 2 of reaction sequence 1.
Step 10: From the product of step 8: Sedoheptulose 1,7-bisphosphate <=> Sedoheptulose 7-phosphate. Reaction R01845. No gene is listed for this step.
Step 11: Sedoheptulose 7-phosphate + D-Glyceraldehyde 3-phosphate <=> D-Ribose 5-phosphate + D-Xylulose 5-phosphate. Reaction R01641 (tkt, tktB, tktA), as in step 3 of reaction sequence 1.
Step 12: D-Ribose 5-phosphate <=> D-Ribulose 5-phosphate. Reaction R01056 (rpiA), as in step 5 of reaction sequence 1.
Step 13: From the product of step 11: D-Xylulose 5-phosphate <=> D-Ribulose 5-phosphate. Reaction R01529 (DGo_CA1667), as in step 4 of reaction sequence 1.
Step 14: D-Ribulose 5-phosphate <=> D-Ribulose 1,5-bisphosphate. Reaction R01523. No gene is listed for this step.

## Reaction sequence 7 (genes listed for only part of it)
Step 1: Acetyl-CoA <=> Pyruvate. Reaction R01196 or R10866. No gene is listed for this step.
Step 2: Pyruvate <=> Phosphoenolpyruvate. ATP + Pyruvate + H2O <=> AMP + Phosphoenolpyruvate + Orthophosphate (R00199, EC 2.7.9.2). Catalysed by pyruvate, water dikinase: ppsA (DGo_PB0315).
Step 3: Phosphoenolpyruvate <=> Oxaloacetate. Reaction R00345 (DGo_CA1493), as in step 1 of reaction sequence 4.
Step 4: Oxaloacetate <=> (S)-Malate. Reaction R00342 (mdh), as in step 2 of reaction sequence 4.
Step 5: (S)-Malate <=> Fumarate. (S)-Malate <=> Fumarate + H2O (R01082, EC 4.2.1.2). Catalysed by fumarate hydratase, class II: fumC (DGo_CA0072).
Step 6: Fumarate <=> Succinate. Quinone + Succinate <=> Hydroquinone + Fumarate (R02164, EC 1.3.5.1). Catalysed by succinate dehydrogenase flavoprotein subunit: sdhA (DGo_CA1392); succinate dehydrogenase iron-sulfur subunit: sdhB (DGo_CA1391); succinate dehydrogenase cytochrome b subunit: sdhD (DGo_CA1394); succinate dehydrogenase membrane anchor subunit: sdhC (DGo_CA1393).
Step 7: Succinate <=> Succinyl-CoA. ATP + Succinate + CoA <=> ADP + Orthophosphate + Succinyl-CoA (R00405, EC 6.2.1.5). Catalysed by succinyl-CoA synthetase alpha subunit: DGo_CA1596; succinyl-CoA synthetase beta subunit: DGo_CA1597.
Step 8: Succinyl-CoA <=> 2-Oxoglutarate. Reaction R01197. No gene is listed for this step.
Step 9: 2-Oxoglutarate <=> Isocitrate. Isocitrate + NADP+ <=> 2-Oxoglutarate + CO2 + NADPH + H+ (R00267, EC 1.1.1.42). Catalysed by isocitrate dehydrogenase: icd (DGo_CA1691).
Step 10: Isocitrate <=> cis-Aconitate. Isocitrate <=> cis-Aconitate + H2O (R01900, EC 4.2.1.3). Catalysed by aconitate hydratase A / 2-methylisocitrate dehydratase: DGo_CA1815.
Step 11: cis-Aconitate <=> Citrate. Citrate <=> cis-Aconitate + H2O (R01325, EC 4.2.1.3). Catalysed by aconitate hydratase A / 2-methylisocitrate dehydratase: DGo_CA1815.
Step 12: Citrate <=> (3S)-Citryl-CoA. Reaction R01322. No gene is listed for this step.
Step 13: (3S)-Citryl-CoA <=> Oxaloacetate + Acetyl-CoA. Reaction R00354. No gene is listed for this step.

## Reaction sequence 8 (genes listed for only part of it)
Step 1: Phenylacetic acid <=> Phenylacetyl-CoA. ATP + Phenylacetic acid + CoA <=> AMP + Diphosphate + Phenylacetyl-CoA (R02539, EC 6.2.1.30). Catalysed by phenylacetate-CoA ligase: paaK (DGo_PA0212).
Step 2: Phenylacetyl-CoA <=> 2-(1,2-Epoxy-1,2-dihydrophenyl)acetyl-CoA. Phenylacetyl-CoA + Oxygen + NADPH + H+ <=> 2-(1,2-Epoxy-1,2-dihydrophenyl)acetyl-CoA + H2O + NADP+ (R09838, EC 1.14.13.149). Catalysed by ring-1,2-phenylacetyl-CoA epoxidase subunit PaaA: paaA (DGo_CA2889); ring-1,2-phenylacetyl-CoA epoxidase subunit PaaB: paaB (DGo_CA2890); ring-1,2-phenylacetyl-CoA epoxidase subunit PaaC: paaC (DGo_CA2891); ring-1,2-phenylacetyl-CoA epoxidase subunit PaaD: paaD (DGo_CA2892).
Step 3: 2-(1,2-Epoxy-1,2-dihydrophenyl)acetyl-CoA <=> 2-Oxepin-2(3H)-ylideneacetyl-CoA (R09837, EC 5.3.3.18). Catalysed by 2-(1,2-epoxy-1,2-dihydrophenyl)acetyl-CoA isomerase: DGo_CA0377.
Step 4: 2-Oxepin-2(3H)-ylideneacetyl-CoA <=> 3-Oxo-5,6-dehydrosuberyl-CoA semialdehyde. 2-Oxepin-2(3H)-ylideneacetyl-CoA + H2O <=> 3-Oxo-5,6-dehydrosuberyl-CoA semialdehyde (R09836, EC 3.3.2.12). Catalysed by oxepin-CoA hydrolase / 3-oxo-5,6-dehydrosuberyl-CoA semialdehyde dehydrogenase: DGo_CA0195.
Step 5: 3-Oxo-5,6-dehydrosuberyl-CoA semialdehyde <=> 3-Oxo-5,6-dehydrosuberyl-CoA. 3-Oxo-5,6-dehydrosuberyl-CoA semialdehyde + NADP+ + H2O <=> 3-Oxo-5,6-dehydrosuberyl-CoA + NADPH + H+ (R09820, EC 1.2.1.91). Catalysed by oxepin-CoA hydrolase / 3-oxo-5,6-dehydrosuberyl-CoA semialdehyde dehydrogenase: DGo_CA0195.
Step 6: 3-Oxo-5,6-dehydrosuberyl-CoA <=> 5-Carboxy-2-pentenoyl-CoA. 3-Oxo-5,6-dehydrosuberyl-CoA + CoA <=> 5-Carboxy-2-pentenoyl-CoA + Acetyl-CoA (R09839, EC 2.3.1.223). Catalysed by 2-(1,2-epoxy-1,2-dihydrophenyl)acetyl-CoA isomerase: DGo_CA0377.
Step 7: 5-Carboxy-2-pentenoyl-CoA <=> (3S)-3-Hydroxyadipyl-CoA. Reaction R06942. No gene is listed for this step.
Step 8: (3S)-3-Hydroxyadipyl-CoA <=> 3-Oxoadipyl-CoA. (3S)-3-Hydroxyadipyl-CoA + NAD+ <=> 3-Oxoadipyl-CoA + NADH + H+ (R06941, EC 1.1.1.157). Catalysed by 3-hydroxybutyryl-CoA dehydrogenase: DGo_CA1203.
Step 9: 3-Oxoadipyl-CoA <=> Succinyl-CoA. Succinyl-CoA + Acetyl-CoA <=> CoA + 3-Oxoadipyl-CoA (R00829, EC 2.3.1.16). Catalysed by acetyl-CoA acyltransferase: DGo_CA1669, DGo_CA2232.

## Reaction sequence 9 (genes listed for only part of it)
Step 1: Glycine <=> L-Serine. 5,10-Methylenetetrahydrofolate + Glycine + H2O <=> Tetrahydrofolate + L-Serine (R00945, EC 2.1.2.1). Catalysed by glycine hydroxymethyltransferase: glyA (DGo_CA2693).
Step 2: L-Serine <=> Hydroxypyruvate. L-Serine + Glyoxylate <=> Hydroxypyruvate + Glycine (R00588, EC 2.6.1.45). Catalysed by alanine-glyoxylate transaminase / serine-glyoxylate transaminase / serine-pyruvate transaminase: DGo_CA1580.
Step 3: Hydroxypyruvate <=> D-Glycerate. Reaction R01388. No gene is listed for this step.
Step 4: D-Glycerate <=> 2-Phospho-D-glycerate. D-Glycerate + ATP <=> 2-Phospho-D-glycerate + ADP (R08572, EC 2.7.1.165). Catalysed by glycerate 2-kinase: DGo_CA1302.
Step 5: 2-Phospho-D-glycerate <=> Phosphoenolpyruvate. 2-Phospho-D-glycerate <=> Phosphoenolpyruvate + H2O (R00658, EC 4.2.1.11). Catalysed by enolase 1/2/3: DGo_CA0003.
Step 6: Phosphoenolpyruvate <=> Oxaloacetate. Reaction R00345 (DGo_CA1493), as in step 1 of reaction sequence 4.
Step 7: Oxaloacetate <=> (S)-Malate. Reaction R00342 (mdh), as in step 2 of reaction sequence 4.
Step 8: (S)-Malate <=> L-Malyl-CoA. Reaction R01256. No gene is listed for this step.
Step 9: L-Malyl-CoA <=> Glyoxylate. Reaction R00473. No gene is listed for this step.
Step 10: Glyoxylate <=> Glycine. Reaction R00588 (DGo_CA1580), as in step 2 of reaction sequence 9.

## Reaction sequence 10 (genes listed for only part of it)
Step 1: 3,4-Dihydroxyphenylacetate <=> 2-Hydroxy-5-carboxymethylmuconate semialdehyde. Reaction R03303. No gene is listed for this step.
Step 2: 2-Hydroxy-5-carboxymethylmuconate semialdehyde <=> 5-Carboxymethyl-2-hydroxymuconate. 2-Hydroxy-5-carboxymethylmuconate semialdehyde + NAD+ + H2O <=> 5-Carboxymethyl-2-hydroxymuconate + NADH + H+ (R04418, EC 1.2.1.60). Catalysed by 5-carboxymethyl-2-hydroxymuconic-semialdehyde dehydrogenase: hpcC (DGo_CA0563).
Step 3: 5-Carboxymethyl-2-hydroxymuconate <=> 5-Carboxy-2-oxohept-3-enedioate (R04379, EC 5.3.3.10). Catalysed by 5-carboxymethyl-2-hydroxymuconate isomerase: DGo_CA0559.
Step 4: 5-Carboxy-2-oxohept-3-enedioate <=> 2-Hydroxyhepta-2,4-dienedioate. 5-Carboxy-2-oxohept-3-enedioate <=> 2-Hydroxyhepta-2,4-dienedioate + CO2 (R04380, EC 4.1.1.68). Catalysed by 5-oxopent-3-ene-1,2,5-tricarboxylate decarboxylase / 2-hydroxyhepta-2,4-diene-1,7-dioate isomerase: DGo_CA0560.
Step 5: 2-Hydroxyhepta-2,4-dienedioate <=> 2-Oxohept-3-enedioate. 2-Oxohept-3-enedioate <=> 2-Hydroxyhepta-2,4-dienedioate (R04134, EC 5.3.3.-). Catalysed by 5-oxopent-3-ene-1,2,5-tricarboxylate decarboxylase / 2-hydroxyhepta-2,4-diene-1,7-dioate isomerase: DGo_CA0560.

## Reaction sequence 11
Step 1: Nitrate <=> Nitrite. Nitrite + Acceptor + H2O <=> Nitrate + Reduced acceptor (R00798, EC 1.7.99.-). Catalysed by assimilatory nitrate reductase catalytic subunit: nap (DGo_PA0028).
Step 2: Nitrite <=> Ammonia. Ammonia + 3 NAD+ + 2 H2O <=> Nitrite + 3 NADH + 3 H+ (R00787, EC 1.7.1.15). Catalysed by nitrite reductase (NADH) large subunit: nasD (DGo_PA0030); nitrite reductase (NADH) small subunit: DGo_PA0031.

## Further reactions
- Acetyl-CoA <=> Malonyl-CoA. ATP + Acetyl-CoA + HCO3- <=> ADP + Orthophosphate + Malonyl-CoA (R00742, EC 6.4.1.2). Catalysed by acetyl-CoA carboxylase, biotin carboxylase subunit: DGo_CA2482; acetyl-CoA carboxylase carboxyl transferase subunit alpha: accA (DGo_CA0230); acetyl-CoA carboxylase carboxyl transferase subunit beta: accD (DGo_CA0231); acetyl-CoA carboxylase biotin carboxyl carrier protein: DGo_CA2481.
- Propenoyl-CoA <=> Propanoyl-CoA. Propanoyl-CoA + NADP+ <=> Propenoyl-CoA + NADPH + H+ (R00919, EC 1.3.1.-). Catalysed by acrylyl-CoA reductase (NADPH): DGo_CA1466.
- (S)-Methylmalonyl-CoA <=> (R)-Methylmalonyl-CoA. (R)-Methylmalonyl-CoA <=> (S)-Methylmalonyl-CoA (R02765, EC 5.1.99.1). Catalysed by methylmalonyl-CoA/ethylmalonyl-CoA epimerase: DGo_CA2449.
- (R)-Methylmalonyl-CoA <=> Succinyl-CoA (R00833, EC 5.4.99.2). Catalysed by methylmalonyl-CoA mutase: bhbA (DGo_CA1665); methylmalonyl-CoA mutase, N-terminal domain: DGo_CA1722; methylmalonyl-CoA mutase, C-terminal domain: DGo_CA0948.
- (S)-3-Hydroxybutanoyl-CoA <=> Acetoacetyl-CoA. (S)-3-Hydroxybutanoyl-CoA + NAD+ <=> Acetoacetyl-CoA + NADH + H+ (R01975, EC 1.1.1.35). Catalysed by 3-hydroxyacyl-CoA dehydrogenase: DGo_CA1677, DGo_CA2234.
- Acetoacetyl-CoA <=> Acetyl-CoA. 2 Acetyl-CoA <=> CoA + Acetoacetyl-CoA (R00238, EC 2.3.1.16, 2.3.1.9). Catalysed by acetyl-CoA C-acetyltransferase: atoB (DGo_CA1206), DGo_CA1669, thl (DGo_CA2275); acetyl-CoA acyltransferase: DGo_CA1669, DGo_CA2232.
- Catechol <=> 2-Hydroxymuconate semialdehyde. Catechol + Oxygen <=> 2-Hydroxymuconate semialdehyde (R00816, EC 1.13.11.2). Catalysed by catechol 2,3-dioxygenase: DGo_CA2285.
- 4-Methylcatechol <=> 2-Hydroxy-5-methyl-cis,cis-muconic semialdehyde. 4-Methylcatechol + Oxygen <=> 2-Hydroxy-5-methyl-cis,cis-muconic semialdehyde (R05295, EC 1.13.11.2). Catalysed by catechol 2,3-dioxygenase: DGo_CA2285.
- 2-Oxoglutarate + Acetyl-CoA <=> (R)-2-Hydroxybutane-1,2,4-tricarboxylate. Acetyl-CoA + H2O + 2-Oxoglutarate <=> (R)-2-Hydroxybutane-1,2,4-tricarboxylate + CoA (R00271, EC 2.3.3.14). Catalysed by homocitrate synthase: DGo_CA1416.
- (R)-2-Hydroxybutane-1,2,4-tricarboxylate <=> (Z)-But-1-ene-1,2,4-tricarboxylate. (R)-2-Hydroxybutane-1,2,4-tricarboxylate <=> (Z)-But-1-ene-1,2,4-tricarboxylate + H2O (R03444, EC 4.2.1.114). Catalysed by methanogen homoaconitase large subunit: DGo_CA1306; methanogen homoaconitase small subunit: DGo_CA1308.
- (Z)-But-1-ene-1,2,4-tricarboxylate <=> Homoisocitrate. Homoisocitrate <=> (Z)-But-1-ene-1,2,4-tricarboxylate + H2O (R04371, EC 4.2.1.114). Catalysed by methanogen homoaconitase large subunit: DGo_CA1306; methanogen homoaconitase small subunit: DGo_CA1308.
- (R)-2-Hydroxybutane-1,2,4-tricarboxylate <=> Homoisocitrate (R09720, EC 4.2.1.114). Catalysed by methanogen homoaconitase large subunit: DGo_CA1306; methanogen homoaconitase small subunit: DGo_CA1308.
- Homoisocitrate <=> 2-Oxoadipate. Homoisocitrate + NAD+ <=> 2-Oxoadipate + CO2 + NADH + H+ (R01934, EC 1.1.1.87). Catalysed by homoisocitrate dehydrogenase: DGo_CA1124.
- (R)-(Homo)2-citrate <=> cis-(Homo)2-aconitate. (R)-(Homo)2-citrate <=> cis-(Homo)2-aconitate + H2O (R10392, EC 4.2.1.114). Catalysed by methanogen homoaconitase large subunit: DGo_CA1306; methanogen homoaconitase small subunit: DGo_CA1308.
- cis-(Homo)2-aconitate <=> (-)-threo-Iso(homo)2-citrate. cis-(Homo)2-aconitate + H2O <=> (-)-threo-Iso(homo)2-citrate (R10393, EC 4.2.1.114). Catalysed by methanogen homoaconitase large subunit: DGo_CA1306; methanogen homoaconitase small subunit: DGo_CA1308.
- (R)-(Homo)2-citrate <=> (-)-threo-Iso(homo)2-citrate (R10391, EC 4.2.1.114). Catalysed by methanogen homoaconitase large subunit: DGo_CA1306; methanogen homoaconitase small subunit: DGo_CA1308.
- (R)-(Homo)3-citrate <=> cis-(Homo)3-aconitate. (R)-(Homo)3-citrate <=> cis-(Homo)3-aconitate + H2O (R10395, EC 4.2.1.114). Catalysed by methanogen homoaconitase large subunit: DGo_CA1306; methanogen homoaconitase small subunit: DGo_CA1308.
- cis-(Homo)3-aconitate <=> (-)-threo-Iso(homo)3-citrate. cis-(Homo)3-aconitate + H2O <=> (-)-threo-Iso(homo)3-citrate (R10396, EC 4.2.1.114). Catalysed by methanogen homoaconitase large subunit: DGo_CA1306; methanogen homoaconitase small subunit: DGo_CA1308.
- (R)-(Homo)3-citrate <=> (-)-threo-Iso(homo)3-citrate (R10394, EC 4.2.1.114). Catalysed by methanogen homoaconitase large subunit: DGo_CA1306; methanogen homoaconitase small subunit: DGo_CA1308.
- (2S)-Ethylmalonyl-CoA <=> (2R)-Ethylmalonyl-CoA (R09979, EC 5.1.99.1). Catalysed by methylmalonyl-CoA/ethylmalonyl-CoA epimerase: DGo_CA2449.
- L-Malyl-CoA <=> (S)-Malate. L-Malyl-CoA + H2O <=> (S)-Malate + CoA (R10612, EC 3.1.2.30). Catalysed by (3S)-malyl-CoA thioesterase: citE (DGo_CA0363).
- Oxaloacetate + Acetyl-CoA <=> Citrate. Citrate + CoA <=> Acetyl-CoA + H2O + Oxaloacetate (R00351, EC 2.3.3.5). Catalysed by 2-methylcitrate synthase: DGo_CA2264.
- Isocitrate <=> Oxalosuccinate. Isocitrate + NADP+ <=> Oxalosuccinate + NADPH + H+ (R01899, EC 1.1.1.42). Catalysed by isocitrate dehydrogenase: icd.
- Oxalosuccinate <=> 2-Oxoglutarate. Oxalosuccinate <=> 2-Oxoglutarate + CO2 (R00268, EC 1.1.1.42). Catalysed by isocitrate dehydrogenase: icd.
- 2-Oxoglutarate <=> L-Glutamate. L-Glutamate + NADP+ + H2O <=> 2-Oxoglutarate + Ammonia + NADPH + H+ (R00248, EC 1.4.1.13, 1.4.1.3). Catalysed by glutamate dehydrogenase (NAD(P)+): gdhA (DGo_CA2093), DGo_CA2094; glutamate synthase (NADPH) large chain: DGo_CA0189; glutamate synthase (NADPH) small chain: gltD (DGo_CA0190).
- 5-Oxopentanoate <=> Glutarate. 5-Oxopentanoate + NAD+ + H2O <=> Glutarate + NADH + H+ (R02401, EC 1.2.1.20). Catalysed by succinate-semialdehyde dehydrogenase / glutarate-semialdehyde dehydrogenase: DGo_CA0620.
- Glutaryl-CoA <=> Crotonoyl-CoA. Glutaryl-CoA + Electron-transferring flavoprotein <=> Crotonoyl-CoA + Reduced electron-transferring flavoprotein + CO2 (R02488, EC 1.3.8.6). Catalysed by glutaryl-CoA dehydrogenase: DGo_CA0055, gcdH (DGo_CA1329).
- trans-Cinnamate <=> cis-3-(3-Carboxyethenyl)-3,5-cyclohexadiene-1,2-diol. trans-Cinnamate + Oxygen + NADH + H+ <=> cis-3-(3-Carboxyethenyl)-3,5-cyclohexadiene-1,2-diol + NAD+ (R06783, EC 1.14.12.19). Catalysed by 3-phenylpropionate/trans-cinnamate dioxygenase ferredoxin component: DGo_CA2273.
- Acetate <=> Acetyl-CoA. ATP + Acetate + CoA <=> AMP + Diphosphate + Acetyl-CoA (R00235, EC 6.2.1.1). Catalysed by acetyl-CoA synthetase: acs (DGo_CA0257).
- 10-Formyltetrahydrofolate <=> 5,10-Methenyltetrahydrofolate. 5,10-Methenyltetrahydrofolate + H2O <=> 10-Formyltetrahydrofolate + H+ (R01655, EC 3.5.4.9). Catalysed by methylenetetrahydrofolate dehydrogenase (NADP+) / methenyltetrahydrofolate cyclohydrolase: folD (DGo_CA2299).
- 5,10-Methenyltetrahydrofolate <=> 5,10-Methylenetetrahydrofolate. 5,10-Methylenetetrahydrofolate + NADP+ <=> 5,10-Methenyltetrahydrofolate + NADPH (R01220, EC 1.5.1.5). Catalysed by methylenetetrahydrofolate dehydrogenase (NADP+) / methenyltetrahydrofolate cyclohydrolase: folD.
- (2R)-O-Phospho-3-sulfolactate <=> (2R)-3-Sulfolactate. (2R)-O-Phospho-3-sulfolactate + H2O <=> (2R)-3-Sulfolactate + Orthophosphate (R05789, EC 3.1.3.71). Catalysed by 2-phosphosulfolactate phosphatase: DGo_CA1668.
- (2R)-3-Sulfolactate <=> 3-Sulfopyruvate. (2R)-3-Sulfolactate + NAD+ <=> 3-Sulfopyruvate + NADH + H+ (R07136, EC 1.1.1.37). Catalysed by malate dehydrogenase: mdh.
- L-Aspartate <=> 4-Phospho-L-aspartate. ATP + L-Aspartate <=> ADP + 4-Phospho-L-aspartate (R00480, EC 2.7.2.4). Catalysed by aspartate kinase: lysC (DGo_CA1572).

The pathway described above: Microbial metabolism in diverse environments - Deinococcus gobiensis
KEGG pathway dgo01120
Class: Pathway map
